iPS189 (cdanielmachado/carveme_paper): Folate Metabolism
Organism: Mycoplasmoides genitalium G37
3 reactions and 2 genes.
The model file names no subsystems; reactions are grouped by the subsystem or pathway that their identifiers have in BiGG, VMH, KEGG or MetaCyc, so a group may be only a fragment of its pathway.

reaction | equation | compartment | EC | gene rule | PMID
dihydrofolate reductase | NADP+ + 7,8-Dihydrofolate => Folate + NADPH | cytoplasm | 1.5.1.3 | MG228 | -
methylenetetrahydrofolate dehydrogenase (NADP) | NADP+ + 5,10-Methylenetetrahydrofolate <=> NADPH + 5,10-Methenyltetrahydrofolate | cytoplasm | 1.5.1.5 | MG013 | -
methenyltetrahydrofolate cyclohydrolase | H2O + 5,10-Methenyltetrahydrofolate <=> H+ + 10-Formyltetrahydrofolate | cytoplasm | 3.5.4.9 | MG013 | -

Genes: MG228, MG013